Cardiolipin Biosynthesis CL(i-14:0/i-12:0/a-17:0/i-18:0) (SMP0061713, PW062665)

Organism: Homo sapiens
Category: Metabolite Pathway / Disease

Description
Cardiolipin (CL) is an important component of the inner mitochondrial membrane where it constitutes about 20% of the total lipid composition. It is essential for the optimal function of numerous enzymes that are involved in mitochondrial energy metabolism. (Wikipedia) Cardiolipin biosynthesis occurs mainly in the mitochondria, but there also exists an alternative synthesis route for CDP-diacylglycerol that takes place in the endoplasmic reticulum. This second route may supplement this pathway. All membrane-localized enzymes are coloured dark green in the image. First, dihydroxyacetone phosphate (or glycerone phosphate) from glycolysis is used by the cytosolic enzyme glycerol-3-phosphate dehydrogenase [NAD(+)] to synthesize sn-glycerol 3-phosphate. Second, the mitochondrial outer membrane enzyme glycerol-3-phosphate acyltransferase esterifies an acyl-group to the sn-1 position of sn-glycerol 3-phosphate to form 1-acyl-sn-glycerol 3-phosphate (lysophosphatidic acid or LPA). Third, the enzyme 1-acyl-sn-glycerol-3-phosphate acyltransferase converts LPA into phosphatidic acid (PA or 1,2-diacyl-sn-glycerol 3-phosphate) by esterifying an acyl-group to the sn-2 position of the glycerol backbone. PA is then transferred to the inner mitochondrial membrane to continue cardiolipin synthesis. Fourth, magnesium-dependent phosphatidate cytidylyltransferase catalyzes the conversion of PA into CDP-diacylglycerol. Fifth, CDP-diacylglycerol--glycerol-3-phosphate 3-phosphatidyltransferase synthesizes phosphatidylglycerophosphate (PGP). Sixth, phosphatidylglycerophosphatase and protein-tyrosine phosphatase dephosphorylates PGP to form phosphatidylglycerol (PG). Last, cardiolipin synthase catalyzes the synthesis of cardiolipin by transferring a phosphatidyl group from a second CDP-diacylglycerol to PG. It requires a divalent metal cation cofactor. Newly synthesized cardiolipins undergo remodeling, a process carried out by the enzyme tafazzin. A mutated tafazzin gene disrupts this post-synthetic remodeling and causes Barth syndrome (BTHS), an X-linked human disease (PMID: 16973164). BTHS patients seem to lack acyl specificity and consequently, many potential cardiolipin species can exist (PMID: 16226238).

Reactions and transport
1. NADH + Dihydroxyacetone phosphate + Hydrogen Ion => NAD + Glycerol 3-phosphate; catalysed by Glycerol-3-phosphate dehydrogenase [NAD(+)], cytoplasmic (GPD1)
2. Isotetradecanoyl-CoA + Glycerol 3-phosphate => Coenzyme A + LPA(i-14:0/0:0); catalysed by Glycerol-3-phosphate acyltransferase 1, mitochondrial (GPAM)
3. LPA(i-14:0/0:0) + Isododecanoyl-CoA => Coenzyme A + PA(i-14:0/i-12:0); catalysed by 1-acyl-sn-glycerol-3-phosphate acyltransferase epsilon (AGPAT5)
4. PA(i-14:0/i-12:0) + Cytidine triphosphate => CDP-DG(i-14:0/i-12:0) + Pyrophosphate; catalysed by Phosphatidate cytidylyltransferase 2 (CDS2); EC 2.7.7.41
5. CDP-DG(i-14:0/i-12:0) + Glycerol 3-phosphate => Cytidine monophosphate + PGP(i-14:0/i-12:0); catalysed by CDP-diacylglycerol--glycerol-3-phosphate 3-phosphatidyltransferase, mitochondrial (PGS1); EC 2.7.8.5
6. Water + PGP(i-14:0/i-12:0) => PG(i-14:0/i-12:0) + Phosphate; catalysed by Phosphatidylglycerophosphatase and protein-tyrosine phosphatase 1 (PTPMT1)
7. PG(i-14:0/i-12:0) + CDP-DG(a-17:0/i-18:0) => Cytidine monophosphate + CL(i-14:0/i-12:0/a-17:0/i-18:0); catalysed by Cardiolipin synthase (CRLS1)

Linked pathways
Glycolysis via Dihydroxyacetone phosphate

Proteins
Phosphatidate cytidylyltransferase 2 (CDS2, O95674); Cardiolipin synthase (CRLS1, Q9UJA2); CDP-diacylglycerol--glycerol-3-phosphate 3-phosphatidyltransferase, mitochondrial (PGS1, Q32NB8); Glycerol-3-phosphate acyltransferase 1, mitochondrial (GPAM, Q9HCL2); Glycerol-3-phosphate dehydrogenase [NAD(+)], cytoplasmic (GPD1, P21695); Phosphatidylglycerophosphatase and protein-tyrosine phosphatase 1 (PTPMT1, Q8WUK0); 1-acyl-sn-glycerol-3-phosphate acyltransferase epsilon (AGPAT5, Q9NUQ2)

Metabolites
CDP-DG(a-17:0/i-18:0); CDP-DG(i-14:0/i-12:0); CL(i-14:0/i-12:0/a-17:0/i-18:0); Coenzyme A; Cytidine monophosphate; Cytidine triphosphate; Dihydroxyacetone phosphate; Glycerol 3-phosphate; Hydrogen Ion; Isododecanoyl-CoA; Isotetradecanoyl-CoA; LPA(i-14:0/0:0); NAD; NADH; PA(i-14:0/i-12:0); PG(i-14:0/i-12:0); PGP(i-14:0/i-12:0); Phosphate; Pyrophosphate; Water

References
PMID 16678169, PMID 21173190, PMID 22409430, PMID 18238778, PMID 16460752, PMID 24549054, PMID 7772607, PMID 14702039, PMID 17974005